Cardiolipin Biosynthesis CL(20:4(5Z,8Z,11Z,14Z)/16:1(9Z)/16:1(9Z)/14:0) (SMP0688753)

Organism: Rattus norvegicus
Category: Metabolite Pathway / Metabolic
Propagated by homology from SMP0236400

Summary
Cardiolipin (CL) is an important component of the inner mitochondrial membrane where it constitutes about 20% of the total lipid composition. It is essential for the optimal function of numerous enzymes that are involved in mitochondrial energy metabolism (Wikipedia). Cardiolipin biosynthesis occurs mainly in the mitochondria, but there also exists an alternative synthesis route for CDP-diacylglycerol that takes place in the endoplasmic reticulum. This second route may supplement this pathway. All membrane-localized enzymes are coloured dark green in the image. First, dihydroxyacetone phosphate (or glycerone phosphate) from glycolysis is used by the cytosolic enzyme glycerol-3-phosphate dehydrogenase [NAD(+)] to synthesize sn-glycerol 3-phosphate. Second, the mitochondrial outer membrane enzyme glycerol-3-phosphate acyltransferase esterifies an acyl-group to the sn-1 position of sn-glycerol 3-phosphate to form 1-acyl-sn-glycerol 3-phosphate (lysophosphatidic acid or LPA). Third, the enzyme 1-acyl-sn-glycerol-3-phosphate acyltransferase converts LPA into phosphatidic acid (PA or 1,2-diacyl-sn-glycerol 3-phosphate) by esterifying an acyl-group to the sn-2 position of the glycerol backbone. PA is then transferred to the inner mitochondrial membrane to continue cardiolipin synthesis. Fourth, magnesium-dependent phosphatidate cytidylyltransferase catalyzes the conversion of PA into CDP-diacylglycerol. Fifth, CDP-diacylglycerol--glycerol-3-phosphate 3-phosphatidyltransferase synthesizes phosphatidylglycerophosphate (PGP). Sixth, phosphatidylglycerophosphatase and protein-tyrosine phosphatase dephosphorylates PGP to form phosphatidylglycerol (PG). Last, cardiolipin synthase catalyzes the synthesis of cardiolipin by transferring a phosphatidyl group from a second CDP-diacylglycerol to PG. It requires a divalent metal cation cofactor.

References
PMID 15057822, PMID 22673903, PMID 15489334, PMID 15632090